KBase model GCF_000590475.1: beta-Alanine metabolism
Organism: Stutzerimonas stutzeri
6 reactions and 14 genes.
The model file names no subsystems; reactions are grouped by the subsystem or pathway that their identifiers have in BiGG, VMH, KEGG or MetaCyc, so a group may be only a fragment of its pathway.

1. 3-Oxopropanoate:NAD+ oxidoreductase (decarboxylating, CoA-acetylating), EC 1.2.1.18, 1.2.1.27
   NAD + CoA + 3-Oxopropanoate <=> NADH + CO2 + Acetyl-CoA  (cytosol)
   Genes: CH92_RS02130 and CH92_RS10595

2. L-Alanine:3-oxopropanoate aminotransferase, EC 2.6.1.18
   L-Alanine + 3-Oxopropanoate <=> Pyruvate + beta-Alanine  (cytosol)
   Genes: CH92_RS20780 and CH92_RS20675

3. 3-aminopropanal:NAD+ oxidoreductase, EC 1.2.1.-, 1.2.1.19, 1.2.1.3
   NADH + 2 H+ + beta-Alanine <=> H2O + NAD + 3-Aminopropanal  (cytosol)
   Genes: CH92_RS20775 and CH92_RS17705 and CH92_RS04305 and CH92_RS09985

4. (R)-Pantoate:beta-alanine ligase (AMP-forming), EC 6.3.2.1
   ATP + beta-Alanine + Pantoate => PPi + AMP + 2 H+ + PAN  (cytosol)
   Genes: CH92_RS04640

5. 3-Hydroxypropionyl-CoA hydro-lyase, EC 4.2.1.116, 4.2.1.17
   3-Hydroxypropanoyl-CoA <=> H2O + Acrylyl-CoA  (cytosol)
   Genes: CH92_RS13530 and CH92_RS05255 and CH92_RS20820 and CH92_RS20205

6. L-aspartate 1-carboxy-lyase (beta-alanine-forming), EC 4.1.1.11, 4.1.1.15
   L-Aspartate + H+ => CO2 + beta-Alanine  (cytosol)
   Genes: CH92_RS04635

Genes: CH92_RS02130, CH92_RS10595, CH92_RS20780, CH92_RS20675, CH92_RS13530, CH92_RS05255, CH92_RS20820, CH92_RS20205, CH92_RS04635, CH92_RS20775, CH92_RS17705, CH92_RS04305, CH92_RS09985, CH92_RS04640